Exchange and demand reactions in Brachypodium distachyon
Subsystem of Brachypodium_distachyon_SEED_model (dengxiao01/model_contorl), a genome-scale metabolic model of Brachypodium distachyon. It holds 18 reactions.

Boundary reactions, mitochondria_0, both ways: S-Adenosyl-4-methylthio-2-oxobutanoate; S-Adenosyl-4-methylthio-2-oxobutanoate.

Boundary reactions, extracellular_0, both ways: K+; Sulfate; H2O; CO2; O2; Urea; H+; Cl-; Nitrite; Nitrate; Phosphate; Sucrose; NH3; CO; hn.

Boundary reactions, cytosol_0, both ways: Biomass.